One subsystem of 33033.16 (emmamglass/ProbioticsAndWomensHealth), a genome-scale metabolic model of Parvimonas micra: 15 reactions and 12 genes.
The model file names no subsystems; reactions are grouped by the subsystem or pathway that their identifiers have in BiGG, VMH, KEGG or MetaCyc, so a group may be only a fragment of its pathway.
Gene identifiers with a prefix, such as pmic:NW74_03195, appear to be sequence matches in KEGG and can belong to other species.

1. 5-Formyltetrahydrofolate Cyclo-Ligase, EC 6.3.3.2
   5-Formyltetrahydrofolate + ATP => ADP + Phosphate + 5-10-Methenyltetrahydrofolate  (cytosol)
   Genes: pmic:NW74_03195 or lki:LKI_09915

2. N2-Formyl-N1-(5-phospho-D-ribosyl)glycinamide formyltransferase, EC 2.1.2.2
   N-Formyl-GAR + 2 H+ + Tetrahydrofolate <=> 5-10-Methenyltetrahydrofolate + GAR + H2O  (cytosol)
   Genes: pmic:NW74_03405

3. Methenyltetrahydrofolate Cyclohydrolase, EC 3.5.4.9
   H+ + 10-Formyltetrahydrofolate <=> H2O + 5-10-Methenyltetrahydrofolate  (cytosol)
   Genes: pmic:NW74_03185

4. Methylenetetrahydrofolate Dehydrogenase (Nadp+), EC 1.5.1.5
   NADPH + 5-10-Methenyltetrahydrofolate <=> NADP + 5-10-Methylenetetrahydrofolate  (cytosol)
   Genes: pmic:NW74_03185

5. 5-Formiminotetrahydrofolate ammonia-lyase (cyclizing), EC 4.3.1.4
   5-Formiminotetrahydrofolate + 2 H+ <=> NH3 + 5-10-Methenyltetrahydrofolate  (cytosol)
   Genes: dun:FDZ78_09680

6. RXN-6321, EC 2.1.2.10
   H+ + 5-Formyltetrahydrofolate => H2O + 5-10-Methenyltetrahydrofolate  (cytosol)
   Genes: pmic:NW74_07105

7. 5-Formyltetrahydrofolate:L-glutamate N-formiminotransferase, EC 2.1.2.5
   L-Glutamate + 5-Formyltetrahydrofolate => N-Formyl-L-glutamate + H+ + Tetrahydrofolate  (cytosol)
   Genes: dun:FDZ78_09680

8. 10-Formyltetrahydrofolate:L-methionyl-tRNA N-formyltransferase, EC 2.1.2.9
   10-Formyltetrahydrofolate + L-Methionyl-tRNA <=> N-Formylmethionyl-tRNA + H+ + Tetrahydrofolate  (cytosol)
   Genes: srg:XF24_00311 or thef:E1B22_08265 or pmic:NW74_06100

9. Formate--Tetrahydrofolate Ligase, EC 6.3.4.3
   ATP + Formate + Tetrahydrofolate <=> ADP + Phosphate + 10-Formyltetrahydrofolate  (cytosol)
   Genes: pmic:NW74_03175 or asac:ATHSA_0965

10. 5,6,7,8-Tetrahydrofolate:Nadp+ Oxidoreductase, EC 1.5.1.3
   Folate + 2 NADPH + 2 H+ <=> 2 NADP + Tetrahydrofolate  (cytosol)
   Genes: pmic:NW74_06220

11. 5,6,7,8-tetrahydrofolate:NADP+ oxidoreductase, EC 1.5.1.3
   NADP + Tetrahydrofolate <=> NADPH + H+ + Dihydrofolate  (cytosol)
   Genes: pmic:NW74_06220

12. Dihydrofolate:NAD+ oxidoreductase, EC 1.5.1.3
   Dihydrofolate + NAD <=> NADH + H+ + Folate  (cytosol)
   Genes: pmic:NW74_06220

13. 5,6,7,8-Tetrahydrofolate:NAD+ oxidoreductase, EC 1.5.1.3
   2 NAD + Tetrahydrofolate <=> 2 NADH + 2 H+ + Folate  (cytosol)
   Genes: pmic:NW74_06220

14. Dihydrofolate:NADP+ oxidoreductase, EC 1.5.1.3
   NADP + Dihydrofolate <=> NADPH + H+ + Folate  (cytosol)
   Genes: pmic:NW74_06220

15. 5,6,7,8-Tetrahydrofolate:NAD+ oxidoreductase, EC 1.5.1.3
   NADH + H+ + Dihydrofolate <=> NAD + Tetrahydrofolate  (cytosol)
   Genes: pmic:NW74_06220

Subsystem: One carbon pool by folate